1314884.3 (emmamglass/ProbioticsAndWomensHealth), a genome-scale metabolic model of Lactobacillus acidophilus La-14: subsystems with one or two reactions
The model file names no subsystems; reactions are grouped by the subsystem or pathway that their identifiers have in BiGG, VMH, KEGG or MetaCyc, so a group may be only a fragment of its pathway.
Identifiers like mmw:Mmwyl1_0488 are KEGG genes, often of other species, which seem to stand in for this genome's matching genes.

Phosphonate and phosphinate metabolism
- Demethylphosphinothricin + Acetyl-CoA <-> CoA + H+ + N-Adpt in the cytosol. acetyl-CoA:demethylphosphinothricin N-acetyltransferase (EC 2.3.1.-, 2.3.1.183), encoded by mmw:Mmwyl1_0488.

Lipopolysaccharide biosynthesis
- UDP-2,3-bis(3-hydroxytetradecanoyl)glucosamine + Lipid X <-> Lipid A disaccharide + UDP in the cytosol. Udp-2,3-Bis(3-Hydroxytetradecanoyl)Glucosamine:2,3-Bis-(3-Hydroxytetradecanoyl)-Alpha-D-Glucosaminyl-1-Phosphate 2,3-Bis(3-Hydroxytetradecanoyl)-Glucosaminyltransferase (EC 2.4.1.182), encoded by bacc:BRDCF_p905.
- KDO + CTP -> CMP-KDO + PPi + H+ in the cytosol. CTP:3-deoxy-D-manno-octulosonate cytidylyltransferase (EC 2.7.7.38), encoded by lyj:FKV23_08795.

Biosynthesis of unsaturated fatty acids
- 3-Oxostearoyl-CoA + NADPH + H+ <-> 3-Hydroxystearoyl-CoA + NADP in the cytosol. rxn07573 (EC 1.1.1.-), encoded by pmat:BBI11_09450 or lac:LBA0662.

Citrate cycle (TCA cycle)
- Succinate + Q <-> Fumarate + QH2 in the cytosol. Complex_II (EC 1.3.5.1), encoded by pxv:FXF36_03685 or plen:EIM92_12205 or crn:CAR_c23730 or bcir:C2I06_14410 or dsy:DSY3139 or ebf:D782_1666 or lac:LBA0908 or elg:BH714_10320.
- L-Malate <-> H2O + Fumarate in the cytosol. Fumarate Hydratase (EC 4.2.1.2), encoded by lac:LBA0907.

ribose phosphorylation
- Ribose <-> beta-D-Ribofuranose in the cytosol. D-Ribose Pyranase (EC 5.-.-.-, 5.4.99.-, 5.4.99.62), encoded by lac:LBA1484.

glycerol degradation V
- Glycerone + Phosphoenolpyruvate -> Pyruvate + Glycerone-phosphate in the cytosol. Phosphoenolpyruvate:glycerone phosphotransferase (EC 2.7.1.121), encoded by cai:Caci_1098 or lac:LBA1435 or lac:LBA1434 or tpro:Ga0080559_TMP3676 or lac:LBA1433.

enterobacterial common antigen biosynthesis
- Undecaprenylphosphate + UDP-N-acetylglucosamine <-> Undecaprenyl diphospho N-acetyl-glucosamine + UMP in the cytosol. Udp-N-Acetyl-D-Glucosamine:Undecaprenyl-Phosphate N-Acetyl-D-Glucosamine Phosphotransferase (EC 2.7.8.33), encoded by lac:LBA0668.

Biosynthesis of ansamycins
- Aminofructose 6-phosphate + ribose-5-phosphate <-> Iminoerythrose 4-phosphate + Sedoheptulose7-phosphate in the cytosol. 1-deoxy-1-imino-D-erythrose 4-phosphate synthase (EC 2.2.1.1), encoded by apv:Apar_0129 or lac:LBA1489 or lac:LBA1490.

Taurine and hypotaurine metabolism
- ATP + Acetate <-> Acetylphosphate + ADP in the cytosol. Acetate Kinase (Ec:2.7.2.1) (EC 2.7.2.15), encoded by lac:LBA0463 or lac:LBA0741 or lac:LBA1493 or lac:LBA1873.
- Phosphate + Acetyl-CoA <-> CoA + Acetylphosphate in the cytosol. Acetyl-Coa:Phosphate Acetyltransferase (EC 2.3.1.8), encoded by lac:LBA0704.

trehalose degradation I (low osmolarity)
- H2O + Trehalose 6-phosphate <-> beta-D-Glucose + beta-D-Glucose 6-phosphate in the cytosol. R06113 (EC 3.2.1.122, 3.2.1.93), encoded by elp:P12B_c3817 or lac:LBA1689 or lac:LBA1014.

Carotenoid biosynthesis
- Lycopene -> gamma-Carotene in the cytosol. Lycopene Beta-Cyclase (EC 5.5.1.19), encoded by ava:Ava_4521.

Aminoacyl-tRNA biosynthesis
- Glu-tRNA(Gln) + H2O + ATP + L-Glutamine <-> Gln-tRNA(Gln) + ADP + Phosphate + L-Glutamate + H+ in the cytosol. Glu-Trna(Gln):L-Glutamine Amido-Ligase(Adp-Forming) (EC 6.3.5.7), encoded by lac:LBA0533 or lac:LBA0531 or lac:LBA0532.
- Asn-tRNA(Asn) + ADP + Phosphate + L-Glutamate + 2 H+ <-> Asp-tRNA(Asn) + H2O + ATP + L-Glutamine in the cytosol. Asp-tRNA(Asn):L-glutamine amido-ligase (ADP-forming) (EC 6.3.5.6), encoded by lac:LBA0533 or lac:LBA0531 or lac:LBA0532.

Pentose and glucuronate interconversions
- UTP + Glucose-1-phosphate <-> PPi + UDP-glucose in the cytosol. GALU (EC 2.7.7.9), encoded by lac:LBA1719 or lac:LBA0625.
- beta-D-Xylose + NADP <-> D-Xylonolactone + NADPH + H+ in the cytosol. D-xylose:NADP+ 1-oxidoreductase (EC 1.1.1.179), encoded by ppol:X809_04420.

molybdenum cofactor biosynthesis
- Molybdate + 5'-O-{[({[(5aR,8R,9aR)-2-amino-4-oxo-6-sulfanyl-7-sulfido-3,5,5a,8,9a,10-hexahydro-4H-pyrano[3,2-g]pteridin-8-yl]methoxy}phosphinato)oxy]phosphinato}adenosine + H+ <-> Mo-molybdopterin + H2O + AMP in the cytosol. Adenylyl-Molybdopterin:Molybdate Molybdate Transferase (Amp-Forming) (EC 2.10.1.1), encoded by iva:Isova_2221 or lxl:KDY119_02433 or aai:AARI_04680.

N-Glycan biosynthesis
- GDP-mannose + Dolichyl phosphate + H+ <-> Dolichyl phosphate D-mannose + GDP in the cytosol. GDPmannose:dolichyl-phosphate O-beta-D-mannosyltransferase (EC 2.4.1.83), encoded by tnu:BD01_2000 or ctak:4412677_01714 or mag:amb1082.

Streptomycin biosynthesis
- ATP + D-Glucose <-> ADP + H+ + D-glucose-6-phosphate in the cytosol. Hexokinase (EC 2.7.1.1, 2.7.1.2), encoded by ljo:LJ_0195 or pand:DRB87_05290 or vir:X953_16680 or hht:F506_07180 or azr:CJ010_12065 or pnr:AT302_01195 or lay:LAB52_04435.

Lysine degradation
- 5-Oxopentanoate + H2O + NAD <-> Glutarate + NADH + 2 H+ in the cytosol. glutarate-semialdehyde:NAD+ oxidoreductase (EC 1.2.1.20), encoded by lac:LBA1632.

Caprolactam degradation
- 2-Oxepanone + H2O -> 6-Hydroxyhexanoate + H+ in the cytosol. epsilon-Caprolactone lactonohydrolase (EC 3.1.1.-, 3.1.1.17), encoded by lmoi:VV02_08280 or lmoi:VV02_16325.

Inositol phosphate metabolism
- scyllo-Inositol + NADP <-> 2-Inosose + NADPH + H+ in the cytosol. scyllo-inositol:NADP+ oxidoreductase (EC 1.1.1.-, 1.1.1.371), encoded by lac:LBA0182 or lac:LBA0392.

C5-Branched dibasic acid metabolism
- Succinyl-CoA + S-Citramalate <-> L-Citramalyl-CoA + Succinate in the cytosol. Succinyl-CoA:citramalate CoA-transferase (EC 2.8.3.7), encoded by rhz:RHPLAN_69680 or boh:AKI39_05275.
- Itaconate + Succinyl-CoA <-> Itaconyl-CoA + Succinate in the cytosol. Succinyl-CoA:citramalate CoA-transferase (EC 2.8.3.20, 2.8.3.7), encoded by rhz:RHPLAN_69680 or boh:AKI39_05275.

citrate lyase activation
- Dephospho-CoA + ATP <-> 2'-(5''-triphosphoribosyl)-3'-dephospho-CoA + Adenine in the cytosol. Atp:3'-Dephospho-Coa 5-Triphosphoribosyltransferase (EC 2.4.2.52, 2.7.8.25), encoded by lac:LBA1240 or lru:HMPREF0538_20647.

Biotin metabolism
- 7-8-Diaminononanoate + ATP + CO2 -> Dethiobiotin + ADP + Phosphate + 3 H+ in the cytosol. 7,8-Diaminononanoate:carbon-dioxide cyclo-ligase (EC 6.3.3.3), encoded by sgl:SG1466.

lactose degradation II
- 3-Ketolactose + H2O <-> 3-Keto-beta-D-galactose + beta-D-Glucose in the cytosol. 3-Ketolactose Hydrolase (EC 3.2.1.23), encoded by lac:LBA1468 or lrs:PX52LOC_03356 or lac:LBA1467.

Histidine metabolism
- 4-Imidazolone-5-propanoate + H2O -> N-Formimino-L-glutamate in the cytosol. 4-imidazolone-5-propanoate amidohydrolase (EC 3.5.2.7), encoded by ped:ING2D1G_0104 or euz:DVS28_a4167.

Biosynthesis of vancomycin group antibiotics
- (S)-4-Hydroxymandelate + FMN <-> FMNH2 + 4-Hydroxybenzoylformate in the cytosol. rxn04482, encoded by lad:LA14_1588.

Sulfur metabolism
- H2O + 3-phosphoadenylylsulfate -> Phosphate + APS in the cytosol. 3'-Phospho-5'-Adenylyl Sulfate 3'-Phosphohydrolase (EC 3.1.3.7), encoded by sns:VC03_05230 or apoc:APORC_0278 or lac:LBA0415.
- H2O + Homocysteine -> NH3 + H+ + 2-Oxobutyrate + H2S in the cytosol. L-Homocysteine Hydrogen-Sulfide-Lyase (Deaminating; 2-Oxobutanoate-Forming) (EC 4.4.1.2), no gene assigned.

superpathway of seleno-compound metabolism
- O-Acetyl-L-serine + Selenide <-> Selenocysteine + Acetate in the cytosol. O3-Acetyl-L-serine acetate-lyase (adding hydrogen sulfide) (EC 2.5.1.47), encoded by lac:LBA1087 or lac:LBA1238.

cyanate degradation
- H+ + H2CO3 <-> H2O + CO2 in the cytosol. Carbonic acid hydro-lyase (EC 4.2.1.1), encoded by afla:FHG64_03805 or fsy:FsymDg_3559.

Arachidonic acid metabolism
- Leukotriene B4 -> LTA4 + H2O in the cytosol. (7E,9E,11Z,14Z)-(5S,6S)-5,6-Epoxyicosa-7,9,11,14-Tetraenoate Hydrolase (EC 3.3.2.6), encoded by lul:LPB138_10775.

Metabolism of xenobiotics by cytochrome P450
- 1,2-Dihydronaphthalene-1,2-diol + NADP -> 1,2-Naphthalenediol + NADPH + H+ in the cytosol. 1,2-Dihydronaphthalene-1,2-diol dehydrogenase (EC 1.3.1.20), encoded by ppol:X809_04420.
- Chloral hydrate + NADH + H+ <-> Trichloroethanol + H2O + NAD in the cytosol. Trichloroethanol:NAD+ oxidoreductase (EC 1.1.1.1), encoded by spei:EHW89_08225.

Chloroalkane and chloroalkene degradation
- cis-3-Chloro-2-propene-1-ol + NAD <-> cis-3-Chloroallyl aldehyde + NADH + H+ in the cytosol. cis-3-Chloro-2-propene-1-ol:NAD+ oxidoreductase (EC 1.1.1.1), encoded by lac:LBA0461 or spei:EHW89_08225.
- Ethyne + H2O + ATP + H+ + Reducedferredoxin <-> Ethylene + ADP + Phosphate + Oxidizedferredoxin in the cytosol. Reduced Ferredoxin:Acetylene Oxidoreductase (Atp-Hydrolysing) (EC 1.18.6.1), encoded by mig:Metig_1419.

Naphthalene degradation
- (2-Naphthyl)methanol + NAD <-> 2-Naphthaldehyde + NADH + H+ in the cytosol. Alcohol:Nad+ Oxidoreductase (EC 1.1.1.1), encoded by lac:LBA0461 or spei:EHW89_08225.
- 1-Naphthalenemethanol + NAD <-> 1-Naphthaldehyde + NADH + H+ in the cytosol. 1-Hydroxymethylnaphthalene:Nad+ Oxidoreductase (EC 1.1.1.1), encoded by lac:LBA0461 or spei:EHW89_08225.

Butanoate metabolism
- Butanal + NAD + CoA <-> NADH + H+ + Butyryl-CoA in the cytosol. butanal dehydrogenase (EC 1.2.1.10, 1.2.1.57, 1.2.1.87), encoded by lac:LBA0461.

Synthesis and degradation of ketone bodies
- H2O + Acetyl-CoA + Acetoacetyl-CoA -> HMG-CoA + CoA + H+ in the cytosol. Hydroxymethylglutaryl Coa Synthase, Mitochondrial (EC 2.3.3.10, 4.1.3.5), encoded by lac:LBA0628.

Butirosin and neomycin biosynthesis
- NAD + FMNH2 <-> NADH + FMN + H+ in the cytosol. FMNH2:NAD+ oxidoreductase (EC 1.5.1.-, 1.5.1.29, 1.5.1.39), encoded by lac:LBA1833 or lac:LBA1834.
- NADPH + FMN + H+ <-> NADP + FMNH2 in the cytosol. FMN reductase (EC 1.5.1.-, 1.5.1.29, 1.5.1.38), encoded by lad:LA14_0500 or ldb:Ldb1039.

beta-Alanine metabolism
- 3-Hydroxypropanoyl-CoA <-> Acrylyl-CoA + H2O in the cytosol. 3-Hydroxypropionyl-CoA hydro-lyase (EC 4.2.1.116, 4.2.1.17), encoded by dex:HWD60_13890.

unsaturated, even numbered fatty acid beta-oxidation
- 3-Hydroxybutanoyl-CoA <-> H2O + Crotonyl-CoA in the cytosol. Atech2 (EC 4.2.1.119, 4.2.1.17, 4.2.1.55), encoded by dex:HWD60_13890.

Cyanoamino acid metabolism
- H2O + (R)-Prunasin <-> Mandelonitrile + ALPHA-D-GLUCOSE in the cytosol. (R)-Prunasin beta-D-glucohydrolase (EC 3.2.1.118), encoded by noa:BKM31_32915.
- (R)-Prunasin + ALPHA-D-GLUCOSE <-> (R)-Amygdalin + H2O in the cytosol. amygdalin beta-glucosidase (EC 3.2.1.117), encoded by noa:BKM31_32915.

Phenylpropanoid biosynthesis
- beta-D-Glucosyl-2-coumarinate + H2O <-> 2-Coumarinate + beta-D-Glucose in the cytosol. Beta-D-Glucosyl-2-Coumarinate Glucohydrolase (EC 3.2.1.21), encoded by noa:BKM31_32915.

Fluorobenzoate degradation
- 5-Fluoromuconolactone + H2O <-> F- + 2 H+ + Maleylacetate in the cytosol. 5-fluoromuconolactone lactonohydrolase (EC 3.1.1.45), encoded by llu:AKJ09_01258.
- 4-Fluoromuconolactone + H2O <-> 2 H+ + F- + Maleylacetate in the cytosol. 4-fluoromuconolactone lactonohydrolase (EC 3.1.1.45), encoded by llu:AKJ09_01258.

Retinol metabolism
- Retinol + NAD <-> Retinal + NADH + H+ in the cytosol. Retinol Dehydrogenase (EC 1.1.1.1, 1.1.1.105), encoded by spei:EHW89_08225.

Steroid hormone biosynthesis
- Estrone 3-sulfate + H2O -> Estrone + Sulfate + H+ in the cytosol. Estrone 3-sulfate sulfohydrolase (EC 3.1.6.1, 3.1.6.2), encoded by vir:X953_15095.

Styrene degradation
- Acrylamide + H2O -> Acrylate + NH3 in the cytosol. Acrylamidase (EC 3.5.1.4), encoded by lagg:B0E33_10030.

pyoverdine I biosynthesis
- L-2,4-Diaminobutyrate + 2 N5-formyl-N5-hydroxy-L-ornithine + 11 ATP + L-Glutamate + L-Lysine + L-Arginine + 2 L-Serine + L-Tyrosine + 2 L-Threonine <-> ferribactin + H2O + 11 PPi + 11 AMP + 22 H+ in the cytosol. rxn42091_c, no gene assigned.
- 2 N5-formyl-N5-hydroxy-L-ornithine + L-Glutamate + L-Lysine + L-Arginine + 2 L-Serine + L-Tyrosine + 2 L-Threonine + L-2,4-Diaminobutyrate <-> ferribactin + 12 H2O in the cytosol. RXN-11126, no gene assigned.

hydrogen production I
- 2 Oxidized-ferredoxins + NAD + 2 H2 <-> 2 Reduced-ferredoxins + NADH + 3 H+ in the cytosol. bifurcating [FeFe] hydrogenase (EC 1.12.1.4), no gene assigned.

reductive acetyl coenzyme A pathway I (homoacetogenic bacteria)
- CO + H2O + 2 Oxidized-ferredoxins <-> CO2 + 3 H+ + 2 Reduced-ferredoxins in the cytosol. rxn40505_c (EC 1.2.7.4), no gene assigned.

Carbon fixation pathways in prokaryotes
- CoA + CO + 5-Methyltetrahydrofolate -> Acetyl-CoA + H+ + Tetrahydrofolate in the cytosol. rxn40099_c, no gene assigned.

nitrite-dependent anaerobic methane oxidation
- 2 NO <-> O2 + N2 in the cytosol. R09996, no gene assigned.

L-leucine degradation V (oxidative Stickland reaction)
- CoA + 4MOP + 2 Oxidized-ferredoxins <-> Isovaleryl-CoA + CO2 + H+ + 2 Reduced-ferredoxins in the cytosol. rxn41888_c (EC 1.2.7.7), no gene assigned.

4-aminophenol degradation
- p-Aminophenol + H2O + H+ <-> NH3 + Quinol in the cytosol. benzene-1,4-diol synthase (EC 3.5.4.-), no gene assigned.

L-lysine biosynthesis I
- Pyruvate + L-Aspartate4-semialdehyde -> Dihydrodipicolinate + 2 H2O + H+ in the cytosol. L-Aspartate-4-Semialdehyde Hydro-Lyase (Adding Pyruvate And Cyclizing) (EC 4.2.1.52), no gene assigned.

nitrogen fixation II (flavodoxin)
- H2O + ATP + 7 H+ + N2 + 6 Reduced-flavodoxins <-> ADP + Phosphate + 2 NH3 + 6 Oxidized-flavodoxins in the cytosol. Reduced Flavodoxin:Dinitrogen Oxidoreductase (Atp-Hydrolysing) (EC 1.19.6.1), no gene assigned.

iron reduction and absorption
- 2 Fe2+ [extracellular] <-> 2 Fe2+ [cytosol]. RXN-9458.ce, no gene assigned.

rubber biosynthesis
- Isopentenyldiphosphate + Farnesyldiphosphate -> trans,trans,cis-Geranylgeranyl diphosphate + PPi + H+ in the cytosol. Farnesyl Diphosphate:Isopentenyl Diphosphate Farnesyl Cistransferase (EC 2.5.1.-), no gene assigned.

poly(ribitol phosphate) wall teichoic acid biosynthesis I (B. subtilis)
- Undecaprenyl diphospho N-acetyl-glucosamine + UDP-N-acetyl-D-mannosamine <-> N-Acetyl-beta-D-mannosaminyl-1,4-N-acetyl-D- glucosaminyldiphosphoundecaprenol + UDP in the cytosol. Udp-N-Acetyl-D-Mannosamine:N-Acetyl-Beta-D-Glucosaminyldiphosphoundecaprenol Beta-1,4-N-Acetylmannosaminyltransferase (EC 2.4.1.187), no gene assigned.

archaetidylserine and archaetidylethanolamine biosynthesis
- (2S)-2,3-bis{[(3R,7R,11R)-3,7,11,15-tetramethylhexadecyl]oxy}propyl phosphate + 8 NAD(P)+ <-> 2,3-Bis-O-(geranylgeranyl)glycerol 1-phosphate + 8 H+ + 8 NADH-P-OR-NOP in the cytosol. rxn46348_c (EC 1.3.1.101), no gene assigned.
- 16 Oxidized-ferredoxins + (2S)-2,3-bis{[(3R,7R,11R)-3,7,11,15-tetramethylhexadecyl]oxy}propyl phosphate <-> 16 H+ + 2,3-Bis-O-(geranylgeranyl)glycerol 1-phosphate + 16 Reduced-ferredoxins in the cytosol. rxn45744_c, no gene assigned.

L-methionine biosynthesis IV (archaea)
- 3 H+ + H2S + L-Aspartate4-semialdehyde + 2 Reduced-ferredoxins <-> H2O + Homocysteine + 2 Oxidized-ferredoxins in the cytosol. rxn41427_c (EC 2.8.1.m), no gene assigned.

Bisphenol degradation
- H2O + 4-Hydroxyphenylacetate <-> Acetate + Quinol in the cytosol. 4-Hydroxyphenylacetate Hydrolase (EC 3.1.1.-, 3.1.1.2), no gene assigned.

1,3-propanediol biosynthesis (engineered)
- D-Glucose [extracellular] + H+ [extracellular] <-> D-Glucose [cytosol] + H+ [cytosol]. D-glucose transport in via proton symport, no gene assigned.